isopropanol biosynthesis (engineered) in an organism or community that the file does not name
Subsystem of MJR8396C (wtscott31/megasphaera-mjr8396c-gem), a genome-scale metabolic model of an organism or community that the file does not name. It holds 21 reactions and 6 genes.

1. Succinyl-CoA:acetyl-CoA C-acyltransferase, EC 2.3.1.16, 2.3.1.9
   CoA + 3-Oxoadipyl-CoA → Acetyl-CoA + Succinyl-CoA  (cytosol)
   Genes: KQ958188_1_35 or KQ958188_1_36
   KEGG R00829; MetaNetX MNXR94967

2. Acetyl-CoA:acetyl-CoA C-acetyltransferase, EC 2.3.1.16, 2.3.1.9
   2 Acetyl-CoA ⇌ CoA + Acetoacetyl-CoA  (cytosol)
   Genes: KQ958188_1_35 or KQ958188_1_36
   KEGG R00238; MetaNetX MNXR95194

3. acetyl-CoA:propanoyl-CoA 2-C-acetyltransferase, EC 2.3.1.16, 2.3.1.9
   Acetyl-CoA + Propionyl-CoA ⇌ CoA + 2-Methylacetoacetyl-CoA  (cytosol)
   Genes: KQ958188_1_35 or KQ958188_1_36
   KEGG R00927; MetaNetX MNXR95195

4. butanoyl-CoA:acetyl-CoA C-butanoyltransferase, EC 2.3.1.16, 2.3.1.9
   Acetyl-CoA + Butyryl-CoA ⇌ CoA + 3-Oxohexanoyl-CoA  (cytosol)
   Genes: KQ958188_1_35 or KQ958188_1_36
   KEGG R01177; MetaNetX MNXR95196

5. Octanoyl-CoA:acetyl-CoA C-acyltransferase, EC 2.3.1.16, 2.3.1.9
   Acetyl-CoA + Octanoyl-CoA ⇌ CoA + 3-Oxodecanoyl-CoA  (cytosol)
   Genes: KQ958188_1_35 or KQ958188_1_36
   KEGG R03778; MetaNetX MNXR95198

6. myristoyl-CoA:acetylCoA C-myristoyltransferase, EC 2.3.1.16, 2.3.1.9
   Acetyl-CoA + Myristoyl-CoA ⇌ CoA + 3-Oxopalmitoyl-CoA  (cytosol)
   Genes: KQ958188_1_35 or KQ958188_1_36
   KEGG R03991; MetaNetX MNXR95203

7. Decanoyl-CoA:acetyl-CoA C-acyltransferase, EC 2.3.1.16, 2.3.1.9
   Acetyl-CoA + Decanoyl-CoA ⇌ CoA + 3-Oxododecanoyl-CoA  (cytosol)
   Genes: KQ958188_1_35 or KQ958188_1_36
   KEGG R04742; MetaNetX MNXR95200

8. Hexanoyl-CoA:acetyl-CoA C-acyltransferase, EC 2.3.1.16, 2.3.1.9
   Acetyl-CoA + Hexanoyl-CoA ⇌ CoA + 3-Oxooctanoyl-CoA  (cytosol)
   Genes: KQ958188_1_35 or KQ958188_1_36
   KEGG R04747; MetaNetX MNXR109092

9. rxn03796, EC 2.3.1.16, 2.3.1.9
   CoA + Benzoyl acetyl-CoA ⇌ H+ + Acetyl-CoA + Benzoyl-CoA  (cytosol)
   Genes: KQ958188_1_35 or KQ958188_1_36
   KEGG R05506; MetaNetX MNXR109642

10. Acyl-CoA:acetyl-CoA C-acyltransferase, EC 2.3.1.16, 2.3.1.9
   Acetyl-CoA + Acyl-CoA ⇌ CoA + 3-Oxoacyl-CoA  (cytosol)
   Genes: KQ958188_1_35 or KQ958188_1_36
   KEGG R00391; MetaNetX MNXR100928

11. pyruvate ferredoxin oxidoreductase, EC 1.2.7.1
   H+ + CO2 + Acetyl-CoA + 2 Reducedferredoxin ⇌ Pyruvate + CoA + 2 Oxidizedferredoxin  (cytosol)
   Genes: KQ958147_1_31 or KQ958154_1_3 or KQ958172_1_34 or KQ958210_1_36

12. Lauroyl-CoA:acetyl-CoA C-acyltransferase, EC 2.3.1.16, 2.3.1.9
   Acetyl-CoA + Lauroyl-CoA ⇌ CoA + 3-Oxotetradecanoyl-CoA  (cytosol)
   Genes: KQ958188_1_35 or KQ958188_1_36
   KEGG R03858; MetaNetX MNXR95201

13. rxn07681, EC 2.3.1.16, 2.3.1.9
   Acetyl-CoA + OPC6-CoA ⇌ CoA + 3-Oxo-OPC8-CoA  (cytosol)
   Genes: KQ958188_1_35 or KQ958188_1_36
   KEGG R07891; MetaNetX MNXR111474

14. rxn07685, EC 2.3.1.16, 2.3.1.9
   Acetyl-CoA + OPC4-CoA ⇌ CoA + 3-Oxo-OPC6-CoA  (cytosol)
   Genes: KQ958188_1_35 or KQ958188_1_36
   KEGG R07895; MetaNetX MNXR111478

15. rxn07689, EC 2.3.1.16, 2.3.1.9
   Acetyl-CoA + (+)-7-Isojasmonic acid CoA ⇌ CoA + 3-Oxo-OPC4-CoA  (cytosol)
   Genes: KQ958188_1_35 or KQ958188_1_36
   KEGG R07899; MetaNetX MNXR111482

16. rxn07727, EC 2.3.1.16, 2.3.1.9
   Acetyl-CoA + (4Z,7Z,10Z,13Z,16Z,19Z)-Docosahexaenoyl-CoA ⇌ CoA + (6Z,9Z,12Z,15Z,18Z,21Z)-3-Oxotetracosahexa-6,9,12,15,18,21-enoyl-CoA  (cytosol)
   Genes: KQ958188_1_35 or KQ958188_1_36
   KEGG R07937; MetaNetX MNXR111520

17. rxn07743, EC 2.3.1.16, 2.3.1.9
   Acetyl-CoA + (4Z,7Z,10Z,13Z,16Z)-Docosapentaenoyl-CoA ⇌ CoA + (6Z,9Z,12Z,15Z,18Z)-3-Oxotetracosapenta-6,9,12,15,18-enoyl-CoA  (cytosol)
   Genes: KQ958188_1_35 or KQ958188_1_36
   KEGG R07953; MetaNetX MNXR111536

18. 7-methyl-3-oxo-6-octenoyl-CoA:acetyl-CoA C-acyltransferase, EC 2.3.1.16, 2.3.1.9
   CoA + 7-Methyl-3-oxo-6-octenoyl-CoA ⇌ Acetyl-CoA + 5-Methylhex-4-enoyl-CoA  (cytosol)
   Genes: KQ958188_1_35 or KQ958188_1_36
   KEGG R08091; MetaNetX MNXR111670

19. 3-methylcrotonyl-CoA:acetyl-CoA C-acyltransferase, EC 2.3.1.16, 2.3.1.9
   CoA + 5-Methyl-3-oxo-4-hexenoyl-CoA ⇌ H+ + Acetyl-CoA + Dimethylacryloyl-CoA  (cytosol)
   Genes: KQ958188_1_35 or KQ958188_1_36
   KEGG R08095; MetaNetX MNXR111674

20. acetyl-CoA C-acyltransferase, putative / 3-ketoacyl-CoA thiolase, putative, EC 2.3.1.16, 2.3.1.9
   CoA + 3alpha,7alpha-Dihydroxy-5beta-24-oxocholestanoyl-CoA → Propionyl-CoA + Chenodeoxyglycocholoyl-CoA  (cytosol)
   Genes: KQ958188_1_35 or KQ958188_1_36

21. 3-ketoacyl-CoA thiolase, EC 2.3.1.16, 2.3.1.9
   CoA + 3-Oxostearoyl-CoA → H+ + Acetyl-CoA + Palmitoyl-CoA  (cytosol)
   Genes: KQ958188_1_35 or KQ958188_1_36

Genes: KQ958188_1_35, KQ958188_1_36, KQ958147_1_31, KQ958154_1_3, KQ958172_1_34, KQ958210_1_36